Heme synthesis in Staphylococcus aureus M0273
Subsystem of AGORA2 Staphylococcus aureus M0273, a genome-scale metabolic model of Staphylococcus aureus M0273, version 2.01. It holds 10 reactions and 10 genes.

1. glutamate-1-semialdehyde aminotransferase, EC 5.4.3.8
   L-Glutamate 1-semialdehyde ⇌ 5-Amino-4-oxopentanoate  (cytosol)
   Genes: B958_RS04075 or B958_RS16340

2. Porphobilinogen Synthase, EC 4.2.1.24
   2 5-Amino-4-oxopentanoate → 2 H2O + H+ + Porphobilinogen  (cytosol)
   Genes: B958_RS16345

3. Hydroxymethylbilane Synthase, EC 2.5.1.61, 4.3.1.8
   H2O + 4 Porphobilinogen → Hydroxymethylbilane + 4 Ammonium  (cytosol)
   Genes: B958_RS16355

4. Uroporphyrinogen-Iii Synthase, EC 4.2.1.75
   Hydroxymethylbilane → H2O + Uroporphyrinogen III  (cytosol)
   Genes: B958_RS16350

5. Uroporphyrinogen Decarboxylase (Uroporphyrinogen Iii), EC 4.1.1.37
   4 H+ + Uroporphyrinogen III → 4 CO2 + Coproporphyrinogen III  (cytosol)
   Genes: B958_RS17180

6. Coproporphyrinogen Oxidase (O2 Required), EC 1.3.3.3
   Coproporphyrinogen III + 2 H+ + O2 → 2 CO2 + 2 H2O + Protoporphyrinogen IX  (cytosol)
   Genes: B958_RS15940

7. protoporphyrin hydrolase, EC 1.3.3.4
   3 O2 + 2 Protoporphyrinogen IX → 6 H2O + 2 Protoporphyrin  (cytosol)
   Genes: B958_RS17170

8. Ferrochelatase, Cytosol
   Fe2+ + Protoporphyrin → 2 H+ + Protoheme  (cytosol)
   Genes: B958_RS17175

9. Heme O synthase, EC 2.5.1.-
   Farnesyl diphosphate + H2O + Protoheme → Heme O + Diphosphate  (cytosol)
   Genes: B958_RS13385

10. uroporphyrinogen decarboxylase (uroporphyrinogen I), EC 4.1.1.37
   UroporphyrinogenI + 4 H+ → 4 CO2 + Coproporphyrinogen I  (cytosol)
   Genes: B958_RS17180

Genes: B958_RS15940, B958_RS17175, B958_RS04075, B958_RS16340, B958_RS13385, B958_RS16355, B958_RS16345, B958_RS17170, B958_RS16350, B958_RS17180